A KEGG organism pathway
Organism: Hydrogenophaga sp. PBC (Prokaryotes > Bacteria > Betaproteobacteria > Hydrogenophaga)
Derived from the reference map by orthology, which does not show that the pathway is active here.

## Genes
- Q5W_13405: endonuclease III [K10773; EC 3.2.2.-, 4.2.99.18]
- Q5W_20990: uracil-DNA glycosylase [K03648; EC 3.2.2.27]
- Q5W_15510: A/G-specific adenine glycosylase [K03575; EC 3.2.2.31]
- Q5W_15520: DNA-formamidopyrimidine glycosylase [K10563; EC 3.2.2.23, 4.2.99.18]
- Q5W_07375: DNA-3-methyladenine glycosylase [K01247; EC 3.2.2.21]
- Q5W_03930: adenosine deaminase [K13529; EC 3.2.2.21]
- Q5W_22665: 3-methyladenine DNA glycosylase [K01246; EC 3.2.2.20]
- Q5W_19030: uracil-DNA glycosylase [K21929; EC 3.2.2.27]
- Q5W_06645: exodeoxyribonuclease III [K01142; EC 3.1.11.2]
- Q5W_21595: exodeoxyribonuclease III [K01142; EC 3.1.11.2]
- Q5W_05170: DNA polymerase I [K02335; EC 2.7.7.7]
- Q5W_15665: single-stranded-DNA-specific exonuclease RecJ [K07462; EC 3.1.-.-]
- ligA (Q5W_10900): DNA ligase (NAD(+)) LigA [K01972; EC 6.5.1.2]

This pathway is Base excision repair - Hydrogenophaga sp. PBC.
KEGG pathway hyb03410
Class: Genetic Information Processing > Replication and repair
